Pentose phosphate pathway - Klebsiella michiganensis M1
KEGG pathway kom00030
Organism: Klebsiella michiganensis M1 (Prokaryotes > Bacteria > Enterobacteria > Klebsiella)
Projected from a reference pathway through KEGG orthologs, so not all of it need apply to this organism.
Class: Metabolism > Carbohydrate metabolism

The pentose phosphate pathway is a process of glucose turnover that produces NADPH as reducing equivalents and pentoses as essential parts of nucleotides. There are two different phases in the pathway. One is irreversible oxidative phase in which glucose-6P is converted to ribulose-5P by oxidative decarboxylation, and NADPH is generated. The other is reversible non-oxidative phase in which phosphorylated sugars are interconverted to generate xylulose-5P, ribulose-5P, and ribose-5P. Phosphoribosyl pyrophosphate (PRPP) formed from ribose-5P is an activated compound used in the biosynthesis of histidine and purine/pyrimidine nucleotides. This pathway map also shows the Entner-Doudoroff pathway where 6-P-gluconate is dehydrated and then cleaved into pyruvate and glyceraldehyde-3P.

## Pentose phosphate pathway (Pentose phosphate cycle) (module M00004, complete in this genome)
1. beta-D-Glucose 6-phosphate => D-Glucono-1,5-lactone 6-phosphate. beta-D-Glucose 6-phosphate + NADP+ <=> D-Glucono-1,5-lactone 6-phosphate + NADPH + H+ (R02736, EC 1.1.1.363, 1.1.1.49). Catalysed by glucose-6-phosphate 1-dehydrogenase: HR38_22165. Alternatively: beta-D-Glucose 6-phosphate + NAD+ <=> D-Glucono-1,5-lactone 6-phosphate + NADH + H+ (R10907, EC 1.1.1.363). Catalysed by glucose-6-phosphate 1-dehydrogenase: HR38_22165.
2. D-Glucono-1,5-lactone 6-phosphate => 6-Phospho-D-gluconate. D-Glucono-1,5-lactone 6-phosphate + H2O <=> 6-Phospho-D-gluconate (R02035, EC 3.1.1.31). Catalysed by 6-phosphogluconolactonase: HR38_07915, HR38_13630.
3. 6-Phospho-D-gluconate => D-Ribulose 5-phosphate. 6-Phospho-D-gluconate + NADP+ <=> D-Ribulose 5-phosphate + CO2 + NADPH + H+ (R01528, EC 1.1.1.44). Catalysed by 6-phosphogluconate dehydrogenase: HR38_23220. Alternatively: 6-Phospho-D-gluconate + NAD+ <=> D-Ribulose 5-phosphate + CO2 + NADH + H+ (R10221, EC 1.1.1.343). Catalysed by 6-phosphogluconate dehydrogenase: HR38_23220.
4. D-Ribulose 5-phosphate <=> D-Xylulose 5-phosphate (R01529, EC 5.1.3.1). Catalysed by ribulose-phosphate 3-epimerase: HR38_03160.
5. From the product of step 3: D-Ribulose 5-phosphate <=> D-Ribose 5-phosphate. D-Ribose 5-phosphate <=> D-Ribulose 5-phosphate (R01056, EC 5.3.1.6). Catalysed by ribose 5-phosphate isomerase A: HR38_00900; ribose 5-phosphate isomerase B: HR38_07200.
6. D-Ribose 5-phosphate + D-Xylulose 5-phosphate <=> Sedoheptulose 7-phosphate + D-Glyceraldehyde 3-phosphate. Sedoheptulose 7-phosphate + D-Glyceraldehyde 3-phosphate <=> D-Ribose 5-phosphate + D-Xylulose 5-phosphate (R01641, EC 2.2.1.1). Catalysed by transketolase: HR38_24575, HR38_24580, HR38_16010, HR38_12620, HR38_12625, HR38_00990, HR38_25190, HR38_14465, HR38_14470, HR38_13865, HR38_13870.
7. Sedoheptulose 7-phosphate + D-Glyceraldehyde 3-phosphate <=> D-Erythrose 4-phosphate + D-Fructose 6-phosphate (R08575, EC 2.2.1.2). Catalysed by transaldolase: HR38_16005, HR38_09170.
8. D-Erythrose 4-phosphate + D-Xylulose 5-phosphate <=> D-Fructose 6-phosphate + D-Glyceraldehyde 3-phosphate. D-Fructose 6-phosphate + D-Glyceraldehyde 3-phosphate <=> D-Erythrose 4-phosphate + D-Xylulose 5-phosphate (R01067, EC 2.2.1.1). Catalysed by transketolase: HR38_24575, HR38_24580, HR38_16010, HR38_12620, HR38_12625, HR38_00990, HR38_25190, HR38_14465, HR38_14470, HR38_13865, HR38_13870.
9. D-Fructose 6-phosphate <=> alpha-D-Glucose 6-phosphate. alpha-D-Glucose 6-phosphate <=> D-Fructose 6-phosphate (R13199, EC 5.3.1.9). Catalysed by glucose-6-phosphate isomerase: pgi (HR38_06850).
10. alpha-D-Glucose 6-phosphate <=> beta-D-Glucose 6-phosphate (R02739, EC 5.3.1.9). Catalysed by glucose-6-phosphate isomerase: pgi.

## Entner-Doudoroff pathway, glucose-6P => glyceraldehyde-3P + pyruvate (module M00008, complete in this genome)
1. beta-D-Glucose 6-phosphate => D-Glucono-1,5-lactone 6-phosphate. Reaction R02736 (HR38_22165), as in step 1 of module M00004.
2. D-Glucono-1,5-lactone 6-phosphate => 6-Phospho-D-gluconate. Reaction R02035 (HR38_07915, HR38_13630), as in step 2 of module M00004.
3. 6-Phospho-D-gluconate => 2-Dehydro-3-deoxy-6-phospho-D-gluconate. 6-Phospho-D-gluconate <=> 2-Dehydro-3-deoxy-6-phospho-D-gluconate + H2O (R02036, EC 4.2.1.12). Catalysed by phosphogluconate dehydratase: HR38_22160.
4. 2-Dehydro-3-deoxy-6-phospho-D-gluconate <=> D-Glyceraldehyde 3-phosphate + Pyruvate (R05605, EC 4.1.2.14). Catalysed by 2-dehydro-3-deoxyphosphogluconate aldolase / (4S)-4-hydroxy-2-oxoglutarate aldolase: HR38_22155; 2-dehydro-3-deoxy-phosphogluconate aldolase: HR38_00810.

## Formaldehyde assimilation, ribulose monophosphate pathway (module M00345, partly present)
1. D-Ribulose 5-phosphate + Formaldehyde <=> D-arabino-Hex-3-ulose 6-phosphate. Reaction R05338. No gene is listed for this step.
2. D-arabino-Hex-3-ulose 6-phosphate <=> D-Fructose 6-phosphate. Reaction R05339. No gene is listed for this step.
3. D-Fructose 6-phosphate => D-Fructose 1,6-bisphosphate. ATP + D-Fructose 6-phosphate <=> ADP + D-Fructose 1,6-bisphosphate (R00756, EC 2.7.1.11). Catalysed by 6-phosphofructokinase 1: HR38_05800, HR38_05510; 6-phosphofructokinase 2: HR38_21240.
4. D-Fructose 1,6-bisphosphate <=> D-Glyceraldehyde 3-phosphate. D-Fructose 1,6-bisphosphate <=> Glycerone phosphate + D-Glyceraldehyde 3-phosphate (R01068, EC 4.1.2.13). Catalysed by fructose-bisphosphate aldolase, class II: HR38_00950, HR38_05525, HR38_04610, HR38_04615; fructose-bisphosphate aldolase, class I: HR38_23560.

## Further reactions
  D-Ribose 5-phosphate <=> 5-Phospho-alpha-D-ribose 1-diphosphate. ATP + D-Ribose 5-phosphate <=> AMP + 5-Phospho-alpha-D-ribose 1-diphosphate (R01049, EC 2.7.6.1). Catalysed by ribose-phosphate pyrophosphokinase: HR38_03055, HR38_21510.
  2-Dehydro-3-deoxy-D-gluconate => 2-Dehydro-3-deoxy-6-phospho-D-gluconate. ATP + 2-Dehydro-3-deoxy-D-gluconate <=> ADP + 2-Dehydro-3-deoxy-6-phospho-D-gluconate (R01541, EC 2.7.1.45). Catalysed by 2-dehydro-3-deoxygluconokinase: HR38_03840, HR38_04030.
  D-Fructose 1,6-bisphosphate => D-Fructose 6-phosphate. D-Fructose 1,6-bisphosphate + H2O <=> D-Fructose 6-phosphate + Orthophosphate (R00762, EC 3.1.3.11). Catalysed by fructose-1,6-bisphosphatase II: HR38_04515; fructose-1,6-bisphosphatase I: HR38_07825.
  alpha-D-Glucose 6-phosphate <=> beta-D-Fructose 6-phosphate (R02740, EC 5.3.1.9). Catalysed by glucose-6-phosphate isomerase: pgi.
  D-Gluconic acid => 6-Phospho-D-gluconate. ATP + D-Gluconic acid <=> ADP + 6-Phospho-D-gluconate (R01737, EC 2.7.1.12). Catalysed by gluconokinase: gntK (HR38_03320).
  D-Gluconic acid <=> 2-Keto-D-gluconic acid. D-Gluconic acid + NADP+ <=> 2-Keto-D-gluconic acid + NADPH + H+ (R01739, EC 1.1.1.215). Catalysed by glyoxylate/hydroxypyruvate/2-ketogluconate reductase: HR38_04040.
  D-Ribose <=> D-Ribose 5-phosphate. ATP + D-Ribose <=> ADP + D-Ribose 5-phosphate (R01051, EC 2.7.1.15). Catalysed by ribokinase: HR38_05300, HR38_19000, HR38_00455.
  alpha-D-Ribose 1-phosphate <=> D-Ribose 5-phosphate (R01057, EC 5.4.2.2, 5.4.2.7). Catalysed by phosphoglucomutase: HR38_13200; phosphopentomutase: HR38_09050.
  2-Deoxy-D-ribose 1-phosphate <=> 2-Deoxy-D-ribose 5-phosphate (R02749, EC 5.4.2.7). Catalysed by phosphopentomutase: HR38_09050.
  2-Deoxy-D-ribose 5-phosphate <=> D-Glyceraldehyde 3-phosphate. 2-Deoxy-D-ribose 5-phosphate <=> D-Glyceraldehyde 3-phosphate + Acetaldehyde (R01066, EC 4.1.2.4). Catalysed by deoxyribose-phosphate aldolase: HR38_00440, HR38_09040.
  Deoxyribose <=> 2-Deoxy-D-ribose 5-phosphate. 2-Deoxy-D-ribose 5-phosphate + ADP <=> Deoxyribose + ATP (R02750, EC 2.7.1.15). Catalysed by ribokinase: HR38_05300, HR38_19000, HR38_00455.
  D-Glucose => D-Glucono-1,5-lactone. D-Glucose + Ubiquinone <=> D-Glucono-1,5-lactone + Ubiquinol (R06620, EC 1.1.5.2). Catalysed by quinoprotein glucose dehydrogenase: HR38_09865.
  D-Ribose 1,5-bisphosphate => 5-Phospho-alpha-D-ribose 1-diphosphate. D-Ribose 1,5-bisphosphate + ATP <=> 5-Phospho-alpha-D-ribose 1-diphosphate + ADP (R06836, EC 2.7.4.23). Catalysed by ribose 1,5-bisphosphokinase: HR38_07215.
  2-Amino-2-deoxy-D-gluconate => D-Glucosaminate-6-phosphate. 2-Amino-2-deoxy-D-gluconate + Protein N(pi)-phospho-L-histidine <=> D-Glucosaminate-6-phosphate + Protein histidine (R10407, EC 2.7.1.203). Catalysed by D-glucosaminate PTS system EIIA component: HR38_00785; D-glucosaminate PTS system EIIB component: HR38_00790; D-glucosaminate PTS system EIIC component: HR38_00795; D-glucosaminate PTS system EIID component: HR38_00800.
  D-Glucosaminate-6-phosphate => 2-Dehydro-3-deoxy-6-phospho-D-gluconate. D-Glucosaminate-6-phosphate <=> 2-Dehydro-3-deoxy-6-phospho-D-gluconate + Ammonia (R10408, EC 4.3.1.29). Catalysed by D-glucosaminate-6-phosphate ammonia-lyase: HR38_00805.

## Modules complete in this genome
  Glucuronate degradation, glucuronate => pyruvate + glyceraldehyde-3P (M00061)
  Pentose phosphate pathway (Pentose phosphate cycle) (M00004)
  PRPP biosynthesis, ribose-5P => PRPP (M00005)
  Pentose phosphate pathway, oxidative phase, glucose-6P => ribulose-5P (M00006)
  Pentose phosphate pathway, non-oxidative phase, fructose-6P => ribose-5P (M00007)
  Entner-Doudoroff pathway, glucose-6P => glyceraldehyde-3P + pyruvate (M00008)
  Galacturonate degradation, bacteria, galacturonate => pyruvate + glyceraldehyde-3P (M00631)
